Path2Models BMID000000141628: N-Glycan biosynthesis
Organism: Corynebacterium diphtheriae (strain HC01)
1 reaction and 1 gene.
The model assigns no subsystems; reactions are grouped by the KEGG pathway of their KEGG reaction, so a group may be only a fragment of its pathway. Arrows are two-way because the pipeline did not curate directions.

1. GDPmannose:dolichyl-phosphate O-beta-D-mannosyltransferase (MNXR59218_i), EC 2.4.1.83
   H(+) + GDP-alpha-D-mannose + Dolichyl phosphate <=> Dolichyl phosphate D-mannose + GDP(2-)  (intracellular)
   Genes: CDHC01_1156